Riboflavin metabolism in Limosilactobacillus pontis DSM 8475
Subsystem of Lactobacillus pontis DSM 8475 (Tjmoutinho/Lactobacillus), a genome-scale metabolic model of Limosilactobacillus pontis DSM 8475. It holds 3 reactions and 2 genes.
The model file names no subsystems; reactions are grouped by the subsystem or pathway that their identifiers have in BiGG, VMH, KEGG or MetaCyc, so a group may be only a fragment of its pathway.

reaction | equation | compartment | EC | gene rule | PMID
D-ribulose 5-phosphate formate-lyase (L-3,4-dihydroxybutan-2-one 4-phosphate-forming) | D-Ribulose5-phosphate => Formate + H+ + 3-4-dihydroxy-2-butanone4-phosphate | cytosol | 4.1.99.12 | 1423794_._3_._peg_._1116 | -
ATP:riboflavin 5'-phosphotransferase | ATP + Riboflavin <=> ADP + FMN + H+ | cytosol | 2.7.1.26 | 1423794_._3_._peg_._836 and 1423794_._3_._peg_._836 | -
ATP:FMN adenylyltransferase | ATP + FMN => PPi + FAD | cytosol | 2.7.7.2 | 1423794_._3_._peg_._836 and 1423794_._3_._peg_._836 | -